One subsystem of Path2Models BMID000000142729, a genome-scale metabolic model of Mycobacterium canettii CIPT 140070008: 5 reactions and 5 genes.
The model assigns no subsystems; reactions are grouped by the KEGG pathway of their KEGG reaction, so a group may be only a fragment of its pathway. Arrows are two-way because the pipeline did not curate directions.

1. ATP:(R)-glycerate 3-phosphotransferase, EC 2.7.1.31
   H(+) + 3-phospho-D-glycerate + ADP <-> D-glycerate + ATP  (intracellular)
   Genes: BN43_31438

2. acyl-CoA:1-acyl-sn-glycerol-3-phosphate 2-O-acyltransferase, EC 2.3.1.51
   a 1,2-diacylglycerol-3-phosphate + CoA <-> 1-acyl-sn-glycerol 3-phosphate + acyl-CoA  (intracellular)
   Genes: BN43_31414

3. acyl-CoA:sn-glycerol-3-phosphate 1-O-acyltransferase, EC 2.3.1.15
   CoA + 1-acyl-sn-glycerol 3-phosphate <-> acyl-CoA + sn-glycerol 3-phosphate(2-)  (intracellular)
   Genes: BN43_30677 or BN43_40145

4. ATP:glycerol 3-phosphotransferase, EC 2.7.1.30
   H(+) + sn-glycerol 3-phosphate(2-) + ADP <-> ATP + alditol  (intracellular)
   Genes: BN43_90202

5. sn-glycerol-3-phosphate phosphohydrolase, EC 3.1.3.21
   H2O + sn-glycerol 3-phosphate(2-) <-> alditol + phosphate  (intracellular)
   Genes: BN43_90202

Subsystem: Glycerolipid metabolism